Path2Models BMID000000140674: Glyoxylate and dicarboxylate metabolism
Organism: Methanospirillum hungatei JF-1 (strain ATCC 27890 / DSM 864 / NBRC 100397 / JF-1)
16 reactions and 23 genes.
The model assigns no subsystems; reactions are grouped by the KEGG pathway of their KEGG reaction, so a group may be only a fragment of its pathway. Arrows are two-way because the pipeline did not curate directions.

- CoA + acetoacetyl-CoA(4-) <-> 2 acetyl-CoA(4-) in the intracellular. Acetyl-CoA:acetyl-CoA C-acetyltransferase (EC 2.3.1.16, 2.3.1.9), encoded by MHUN_RS00780.
- H2O + acetyl-CoA(4-) + oxaloacetate <-> H(+) + CoA + citrate in the intracellular. acetyl-CoA:oxaloacetate C-acetyltransferase (thioester-hydrolysing) (EC 2.3.3.1, 2.3.3.3, 4.1.3.7), no gene assigned.
- H2O + cis-aconitate(3-) <-> citrate in the intracellular. citrate hydro-lyase (cis-aconitate-forming) (EC 4.2.1.3, 4.2.1.4), no gene assigned.
- H(+) + L-glutamine zwitterion + ADP + phosphate <-> NH4(+) + ATP + L-glutamate in the intracellular. L-Glutamate:ammonia ligase (ADP-forming) (EC 6.3.1.2), encoded by glnA or MetaCyc_GH0L_795_MONOMER.
- 2-oxoglutarate + glycine <-> glyoxylate + L-glutamate in the intracellular. Glycine:2-oxoglutarate aminotransferase (EC 2.6.1.4, 2.6.1.44), encoded by MHUN_RS12890.
- 2 H(+) + 2 reduced ferredoxin + 2-oxoglutarate + L-glutamine zwitterion <-> 2 oxidized ferredoxin + 2 L-glutamate in the intracellular. L-glutamate:ferredoxin oxidoreductase (transaminating) (EC 1.4.7.1), encoded by MetaCyc_GH0L_50_MONOMER or MetaCyc_GH0L_1138_MONOMER.
- L-serine + glyoxylate <-> glycine + 3-hydroxypyruvate in the intracellular. L-Serine:glyoxylate aminotransferase (EC 2.6.1.45), encoded by MHUN_RS12890 or glyA or MetaCyc_GH0L_2508_MONOMER.
- (6R)-5,10-methylenetetrahydrofolate + H2O + glycine <-> L-serine + (6S)-5,6,7,8-tetrahydrofolate in the intracellular. 5,10-Methylenetetrahydrofolate:glycine hydroxymethyltransferase (EC 2.1.2.1), encoded by glyA or MetaCyc_GH0L_23_MONOMER.
- H2O + 10-formyltetrahydrofolate(2-) <-> H(+) + formate + (6S)-5,6,7,8-tetrahydrofolate in the intracellular. 10-Formyltetrahydrofolate amidohydrolase (EC 3.5.1.10), no gene assigned.
- formate + NAD(+) <-> NADH(2-) + CO(2) in the intracellular. Formate:NAD+ oxidoreductase (EC 1.2.1.2), encoded by fdhF or MHUN_RS09465 or fdhF or MHUN_RS10485 or fdhF or MHUN_RS10495 or fdhF or MetaCyc_GH0L_1835_MONOMER or MetaCyc_GH0L_1855_MONOMER or MetaCyc_GH0L_2045_MONOMER or MetaCyc_GH0L_2043_MONOMER.
- glycine + (6S)-5,6,7,8-tetrahydrofolate + NAD(+) <-> NADH(2-) + CO(2) + NH4(+) + (6R)-5,10-methylenetetrahydrofolate in the intracellular. glycine synthase (EC 1.4.4.2, 1.8.1.4, 2.1.2.10), encoded by MetaCyc_GH0L_2675_MONOMER.
- H(+) + CO(2) + ferrocytochrome b1 <-> formate + ferricytochrome b1 in the intracellular. Formate:ferricytochrome-b1 oxidoreductase (EC 1.2.2.1), encoded by MetaCyc_GH0L_1835_MONOMER or MetaCyc_GH0L_1855_MONOMER or MetaCyc_GH0L_2045_MONOMER.
- H(+) + NADH(2-) + oxaloacetate <-> NAD(+) + (S)-malate in the intracellular. (S)-malate:NAD+ oxidoreductase (EC 1.1.1.299, 1.1.1.37, 1.1.1.38), encoded by MHUN_RS06060 or MHUN_RS12195 or MetaCyc_GH0L_2374_MONOMER.
- 2 H(+) + 3-phospho-D-glycerate + 2-phosphonatoglycolate(3-) <-> D-ribulose 1,5-bisphosphate(4-) + dioxygen in the intracellular. D-Ribulose 1,5-bisphosphate oxygenase (EC 4.1.1.-, 4.1.1.39), encoded by MHUN_RS12050.
- 2 H2O + dioxygen <-> 2 hydrogen peroxide in the intracellular. hydrogen-peroxide:hydrogen-peroxide oxidoreductase (EC 1.11.1.21, 1.11.1.6), encoded by MetaCyc_GH0L_2465_MONOMER.
- H2O + crotonoyl-CoA(4-) <-> (R)-3-hydroxybutanoyl-CoA(4-) in the intracellular. (3R)-3-Hydroxybutanoyl-CoA hydro-lyase (EC 1.1.1.36, 4.2.1.55), no gene assigned.

Genes: MHUN_RS06060, MHUN_RS12195, MetaCyc_GH0L_2374_MONOMER, MHUN_RS00780, glnA, MetaCyc_GH0L_795_MONOMER, MHUN_RS12890, glyA, MetaCyc_GH0L_2508_MONOMER, MetaCyc_GH0L_23_MONOMER, fdhF, MHUN_RS09465, MHUN_RS10485, MHUN_RS10495, MetaCyc_GH0L_1835_MONOMER, MetaCyc_GH0L_1855_MONOMER, MetaCyc_GH0L_2045_MONOMER, MetaCyc_GH0L_2043_MONOMER, MHUN_RS12050, MetaCyc_GH0L_2465_MONOMER, MetaCyc_GH0L_2675_MONOMER, MetaCyc_GH0L_50_MONOMER, MetaCyc_GH0L_1138_MONOMER